Pathway: Biosynthesis of secondary metabolites - Telopea speciosissima (New South Wales waratah) (part 1 of 6)
KEGG pathway tss01110
Organism: Telopea speciosissima (New South Wales waratah) (Eukaryotes > Plants > Eudicots > Protea family)
Derived from the reference map by orthology, which does not show that the pathway is active here.
Class: Pathway map

## Phytosterol biosynthesis, squalene 2,3-epoxide => campesterol/sitosterol (module M00917, complete in this genome)
(1) (S)-2,3-Epoxysqualene <=> Cycloartenol (R03200, EC 5.4.99.8). Catalysed by cycloartenol synthase: 122662654.
(2) Cycloartenol <=> 24-Methylidenecycloartanol. Cycloartenol + S-Adenosyl-L-methionine <=> 24-Methylidenecycloartanol + S-Adenosyl-L-homocysteine (R07481, EC 2.1.1.41). Catalysed by sterol 24-C-methyltransferase: 122642777, 122642790, 122642791.
(3) 24-Methylidenecycloartanol <=> 3beta-Hydroxy-4beta,14alpha-dimethyl-9beta,19-cyclo-5alpha-ergost-24(24(1))-en-4alpha-carboxylate. 24-Methylidenecycloartanol + 6 Ferrocytochrome b5 + 3 Oxygen + 6 H+ <=> 3beta-Hydroxy-4beta,14alpha-dimethyl-9beta,19-cyclo-5alpha-ergost-24(24(1))-en-4alpha-carboxylate + 6 Ferricytochrome b5 + 4 H2O (R12377, EC 1.14.18.10). Catalysed by plant 4,4-dimethylsterol C-4alpha-methyl-monooxygenase: 122648006, 122669732.
(4) 3beta-Hydroxy-4beta,14alpha-dimethyl-9beta,19-cyclo-5alpha-ergost-24(24(1))-en-4alpha-carboxylate <=> Cycloeucalenone. 3beta-Hydroxy-4beta,14alpha-dimethyl-9beta,19-cyclo-5alpha-ergost-24(24(1))-en-4alpha-carboxylate + NAD+ <=> Cycloeucalenone + NADH + CO2 + H+ (R12371, EC 1.1.1.418). Catalysed by plant 3beta-hydroxysteroid-4alpha-carboxylate 3-dehydrogenase: 122640370, 122656788.
(5) Cycloeucalenone <=> Cycloeucalenol. Reaction R12399. No gene is listed for this step.
(6) Cycloeucalenol <=> Obtusifoliol (R03775, EC 5.5.1.9). Catalysed by cycloeucalenol cycloisomerase: 122656929, 122671169.
(7) Obtusifoliol <=> 4alpha-Methyl-5alpha-ergosta-8,14,24(28)-trien-3beta-ol. Obtusifoliol + 3 [Reduced NADPH---hemoprotein reductase] + 3 Oxygen <=> 4alpha-Methyl-5alpha-ergosta-8,14,24(28)-trien-3beta-ol + Formate + 3 [Oxidized NADPH---hemoprotein reductase] + 4 H2O (R05731, EC 1.14.14.154). Catalysed by sterol 14alpha-demethylase: 122656514, 122656763.
(8) 4alpha-Methyl-5alpha-ergosta-8,14,24(28)-trien-3beta-ol <=> 4alpha-Methylfecosterol. 4alpha-Methyl-5alpha-ergosta-8,14,24(28)-trien-3beta-ol + NADPH + H+ <=> 4alpha-Methylfecosterol + NADP+ (R07483, EC 1.3.1.70). Catalysed by Delta14-sterol reductase: 122641996.
(9) 4alpha-Methylfecosterol <=> 24-Methylenelophenol (R07484, EC 5.3.3.5). Catalysed by cholestenol Delta-isomerase: 122667998.
(10) 24-Methylenelophenol <=> 24-Ethylidenelophenol. S-Adenosyl-L-methionine + 24-Methylenelophenol <=> S-Adenosyl-L-homocysteine + 24-Ethylidenelophenol (R05776, EC 2.1.1.143). Catalysed by 24-methylenesterol C-methyltransferase: 122658011, 122661951.
(11) 24-Ethylidenelophenol <=> 4alpha-Carboxy-stigmasta-7,24(24(1))-dien-3beta-ol. 24-Ethylidenelophenol + 6 Ferrocytochrome b5 + 3 Oxygen + 6 H+ <=> 4alpha-Carboxy-stigmasta-7,24(24(1))-dien-3beta-ol + 6 Ferricytochrome b5 + 4 H2O (R12379, EC 1.14.18.11). Catalysed by plant 4alpha-monomethylsterol monooxygenase: 122651833, 122671597.
(12) 4alpha-Carboxy-stigmasta-7,24(24(1))-dien-3beta-ol <=> Avenastenone. 4alpha-Carboxy-stigmasta-7,24(24(1))-dien-3beta-ol + NAD+ <=> Avenastenone + NADH + CO2 + H+ (R12376, EC 1.1.1.418). Catalysed by plant 3beta-hydroxysteroid-4alpha-carboxylate 3-dehydrogenase: 122640370, 122656788.
(13) Avenastenone <=> Delta7-Avenasterol. Reaction R12401. No gene is listed for this step.
(14) Delta7-Avenasterol <=> 5-Dehydroavenasterol. Delta7-Avenasterol + 2 Ferrocytochrome b5 + Oxygen + 2 H+ <=> 5-Dehydroavenasterol + 2 Ferricytochrome b5 + 2 H2O (R07486, EC 1.14.19.20). Catalysed by Delta7-sterol 5-desaturase: 122645385, 122649487.
(15) 5-Dehydroavenasterol <=> Isofucosterol (R07487, EC 1.3.1.21). Catalysed by 7-dehydrocholesterol reductase: 122661271.
(16) Isofucosterol <=> beta-Sitosterol. Isofucosterol + NADPH + H+ <=> beta-Sitosterol + NADP+ (R07488, EC 1.3.1.-). Catalysed by Delta24-sterol reductase: 122664415.
(17) From the product of step 9: 24-Methylenelophenol <=> 3beta-Hydroxyergosta-7,24(24(1))-dien-4alpha-carboxylate. 24-Methylenelophenol + 6 Ferrocytochrome b5 + 3 Oxygen + 6 H+ <=> 3beta-Hydroxyergosta-7,24(24(1))-dien-4alpha-carboxylate + 6 Ferricytochrome b5 + 4 H2O (R12378, EC 1.14.18.11). Catalysed by plant 4alpha-monomethylsterol monooxygenase: 122651833, 122671597.
(18) 3beta-Hydroxyergosta-7,24(24(1))-dien-4alpha-carboxylate <=> Episterone. 3beta-Hydroxyergosta-7,24(24(1))-dien-4alpha-carboxylate + NAD+ <=> Episterone + NADH + CO2 + H+ (R12375, EC 1.1.1.418). Catalysed by plant 3beta-hydroxysteroid-4alpha-carboxylate 3-dehydrogenase: 122640370, 122656788.
(19) Episterone <=> Episterol. Reaction R12400. No gene is listed for this step.
(20) Episterol <=> 5-Dehydroepisterol. Episterol + 2 Ferrocytochrome b5 + Oxygen + 2 H+ <=> 5-Dehydroepisterol + 2 Ferricytochrome b5 + 2 H2O (R07491, EC 1.14.19.20). Catalysed by Delta7-sterol 5-desaturase: 122645385, 122649487.
(21) 5-Dehydroepisterol <=> 24-Methylenecholesterol (R07492, EC 1.3.1.21). Catalysed by 7-dehydrocholesterol reductase: 122661271.
(22) 24-Methylenecholesterol <=> Campesterol. 24-Methylenecholesterol + NADPH + H+ <=> Campesterol + NADP+ (R07493, EC 1.3.1.-). Catalysed by Delta24-sterol reductase: 122664415.

## Jasmonic acid biosynthesis (module M00113, complete in this genome)
(1) (9Z,12Z,15Z)-Octadecatrienoic acid <=> 13(S)-HPOT. (9Z,12Z,15Z)-Octadecatrienoic acid + Oxygen <=> 13(S)-HPOT (R07869, EC 1.13.11.12). Catalysed by lipoxygenase: 122641650, 122641655, 122642300, 122643837, 122643838, 122654785, 122656748, 122663274, 122667970, 122670626.
(2) 13(S)-HPOT <=> (9Z,15Z)-(13S)-12,13-Epoxyoctadeca-9,11,15-trienoic acid. 13(S)-HPOT <=> (9Z,15Z)-(13S)-12,13-Epoxyoctadeca-9,11,15-trienoic acid + H2O (R07863, EC 4.2.1.92). Catalysed by hydroperoxide dehydratase: 122658185, 122661867, 122662757.
(3) (9Z,15Z)-(13S)-12,13-Epoxyoctadeca-9,11,15-trienoic acid <=> (9S,13S,15Z)-12-Oxophyto-10,15-dienoate (R03402, EC 5.3.99.6). Catalysed by allene oxide cyclase: 122653565, 122663856.
(4) (9S,13S,15Z)-12-Oxophyto-10,15-dienoate <=> (9S,13S,15Z)-12-Oxo-10,11-dihydrophyto-15-enoate. (9S,13S,15Z)-12-Oxo-10,11-dihydrophyto-15-enoate + NADP+ <=> (9S,13S,15Z)-12-Oxophyto-10,15-dienoate + NADPH + H+ (R03401, EC 1.3.1.42). Catalysed by 12-oxophytodienoic acid reductase: 122646802, 122646803, 122654323, 122654474, 122669094, 122669095, 122669171.
(5) (9S,13S,15Z)-12-Oxo-10,11-dihydrophyto-15-enoate <=> OPC8-CoA. ATP + (9S,13S,15Z)-12-Oxo-10,11-dihydrophyto-15-enoate + CoA <=> AMP + Diphosphate + OPC8-CoA (R07887, EC 6.2.1.-). Catalysed by OPC-8:0 CoA ligase 1: 122655812, 122660106, 122661628.
(6) OPC8-CoA <=> trans-2-Enoyl-OPC8-CoA. OPC8-CoA + FAD <=> trans-2-Enoyl-OPC8-CoA + FADH2 (R07888, EC 1.3.3.6). Catalysed by acyl-CoA oxidase: 122639906, 122647461, 122648327, 122664614, 122671556.
(7) trans-2-Enoyl-OPC8-CoA <=> 3-Oxo-OPC8-CoA. 3-Hydroxy-OPC8-CoA <=> trans-2-Enoyl-OPC8-CoA + H2O (R07889, EC 4.2.1.17). Catalysed by enoyl-CoA hydratase/3-hydroxyacyl-CoA dehydrogenase: 122656041, 122658061, 122671461. Alternatively: 3-Hydroxy-OPC8-CoA + NAD+ <=> 3-Oxo-OPC8-CoA + NADH + H+ (R07890, EC 1.1.1.211, 1.1.1.35). Catalysed by enoyl-CoA hydratase/3-hydroxyacyl-CoA dehydrogenase: 122656041, 122658061, 122671461.
(8) 3-Oxo-OPC8-CoA <=> OPC6-CoA. OPC6-CoA + Acetyl-CoA <=> CoA + 3-Oxo-OPC8-CoA (R07891, EC 2.3.1.16). Catalysed by acetyl-CoA acyltransferase 1: 122653513, 122668104.
(9) OPC6-CoA <=> trans-2-Enoyl-OPC6-CoA. OPC6-CoA + FAD <=> trans-2-Enoyl-OPC6-CoA + FADH2 (R07892, EC 1.3.3.6). Catalysed by acyl-CoA oxidase: 122639906, 122647461, 122648327, 122664614, 122671556.
(10) trans-2-Enoyl-OPC6-CoA <=> 3-Oxo-OPC6-CoA. 3-Hydroxy-OPC6-CoA <=> trans-2-Enoyl-OPC6-CoA + H2O (R07893, EC 4.2.1.17). Catalysed by enoyl-CoA hydratase/3-hydroxyacyl-CoA dehydrogenase: 122656041, 122658061, 122671461. Alternatively: 3-Hydroxy-OPC6-CoA + NAD+ <=> 3-Oxo-OPC6-CoA + NADH + H+ (R07894, EC 1.1.1.211, 1.1.1.35). Catalysed by enoyl-CoA hydratase/3-hydroxyacyl-CoA dehydrogenase: 122656041, 122658061, 122671461.
(11) 3-Oxo-OPC6-CoA <=> OPC4-CoA. OPC4-CoA + Acetyl-CoA <=> CoA + 3-Oxo-OPC6-CoA (R07895, EC 2.3.1.16). Catalysed by acetyl-CoA acyltransferase 1: 122653513, 122668104.
(12) OPC4-CoA <=> trans-2-Enoyl-OPC4-CoA. OPC4-CoA + FAD <=> trans-2-Enoyl-OPC4-CoA + FADH2 (R07896, EC 1.3.3.6). Catalysed by acyl-CoA oxidase: 122639906, 122647461, 122648327, 122664614, 122671556.
(13) trans-2-Enoyl-OPC4-CoA <=> 3-Oxo-OPC4-CoA. 3-Hydroxy-OPC4-CoA <=> trans-2-Enoyl-OPC4-CoA + H2O (R07897, EC 4.2.1.17). Catalysed by enoyl-CoA hydratase/3-hydroxyacyl-CoA dehydrogenase: 122656041, 122658061, 122671461. Alternatively: 3-Hydroxy-OPC4-CoA + NAD+ <=> 3-Oxo-OPC4-CoA + NADH + H+ (R07898, EC 1.1.1.211, 1.1.1.35). Catalysed by enoyl-CoA hydratase/3-hydroxyacyl-CoA dehydrogenase: 122656041, 122658061, 122671461.
(14) 3-Oxo-OPC4-CoA <=> (+)-7-Isojasmonic acid CoA. (+)-7-Isojasmonic acid CoA + Acetyl-CoA <=> CoA + 3-Oxo-OPC4-CoA (R07899, EC 2.3.1.16). Catalysed by acetyl-CoA acyltransferase 1: 122653513, 122668104.
(15) (+)-7-Isojasmonic acid CoA => (+)-7-Isojasmonic acid. Reaction R07902. No gene is listed for this step.

## Monolignol biosynthesis, phenylalanine/tyrosine => monolignol (module M00039, complete in this genome)
(1) L-Phenylalanine <=> trans-Cinnamate. L-Phenylalanine <=> trans-Cinnamate + Ammonia (R00697, EC 4.3.1.24). Catalysed by phenylalanine ammonia-lyase: 122646812, 122647453, 122652028, 122664470.
(2) trans-Cinnamate <=> 4-Coumarate. trans-Cinnamate + [Reduced NADPH---hemoprotein reductase] + Oxygen <=> 4-Coumarate + [Oxidized NADPH---hemoprotein reductase] + H2O (R02253, EC 1.14.14.91). Catalysed by trans-cinnamate 4-monooxygenase: 122654565, 122670761.
(3) New starting compound: L-Tyrosine <=> 4-Coumarate. Reaction R00737. No gene is listed for this step.
(4) 4-Coumarate <=> p-Coumaroyl-CoA. ATP + 4-Coumarate + CoA <=> AMP + Diphosphate + p-Coumaroyl-CoA (R01616, EC 6.2.1.12). Catalysed by 4-coumarate--CoA ligase: 122641504, 122645852, 122646311, 122650071, 122651472, 122656206, 122658228, 122665231, 122667868, 122667869, 122670107, 122670108, 122670109, 122671222, 122671223.
(5) p-Coumaroyl-CoA <=> 4-Hydroxycinnamyl aldehyde. 4-Hydroxycinnamyl aldehyde + CoA + NADP+ <=> p-Coumaroyl-CoA + NADPH + H+ (R01615, EC 1.2.1.44). Catalysed by cinnamoyl-CoA reductase: 122641891, 122642240, 122642241, 122642244, 122642245, 122642246, 122642247, 122642253, 122646644, 122649066, 122652554, 122653150.
(6) 4-Hydroxycinnamyl aldehyde <=> 4-Coumaryl alcohol. 4-Hydroxycinnamyl aldehyde + NADPH + H+ <=> 4-Coumaryl alcohol + NADP+ (R07437, EC 1.1.1.195). Catalysed by cinnamyl-alcohol dehydrogenase: 122646095, 122660045, 122661499, 122662636, 122663602, 122670006.
(7) From the product of step 4: p-Coumaroyl-CoA <=> 4-Coumaroylshikimate. p-Coumaroyl-CoA + Shikimate <=> CoA + 4-Coumaroylshikimate (R02416, EC 2.3.1.133). Catalysed by shikimate O-hydroxycinnamoyltransferase: 122654754, 122655004, 122657413, 122658301, 122658302.
(8) 4-Coumaroylshikimate <=> 5-O-Caffeoylshikimic acid. 4-Coumaroylshikimate + [Reduced NADPH---hemoprotein reductase] + Oxygen <=> 5-O-Caffeoylshikimic acid + [Oxidized NADPH---hemoprotein reductase] + H2O (R06582, EC 1.14.14.96). Catalysed by 5-O-(4-coumaroyl)-D-quinate 3'-monooxygenase: 122666848, 122669889.
(9) 5-O-Caffeoylshikimic acid <=> Caffeoyl-CoA. 5-O-Caffeoylshikimic acid + CoA <=> Caffeoyl-CoA + Shikimate (R07433, EC 2.3.1.133). Catalysed by shikimate O-hydroxycinnamoyltransferase: 122654754, 122655004, 122657413, 122658301, 122658302.
(10) Caffeoyl-CoA <=> Feruloyl-CoA. S-Adenosyl-L-methionine + Caffeoyl-CoA <=> S-Adenosyl-L-homocysteine + Feruloyl-CoA (R01942, EC 2.1.1.104). Catalysed by caffeoyl-CoA O-methyltransferase: 122652788, 122653023, 122660551, 122661201, 122662370, 122662542, 122664161, 122667029.
(11) Feruloyl-CoA <=> Coniferyl aldehyde. Coniferyl aldehyde + CoA + NADP+ <=> Feruloyl-CoA + NADPH + H+ (R02193, EC 1.2.1.44). Catalysed by cinnamoyl-CoA reductase: 122641891, 122642240, 122642241, 122642244, 122642245, 122642246, 122642247, 122642253, 122646644, 122649066, 122652554, 122653150.
(12) Coniferyl aldehyde <=> Coniferyl alcohol. Coniferyl alcohol + NADP+ <=> Coniferyl aldehyde + NADPH + H+ (R02593, EC 1.1.1.195). Catalysed by cinnamyl-alcohol dehydrogenase: 122646095, 122660045, 122661499, 122662636, 122663602, 122670006.
(13) From the product of step 11: Coniferyl aldehyde <=> 5-Hydroxyconiferaldehyde. Coniferyl aldehyde + NADPH + H+ + Oxygen <=> 5-Hydroxyconiferaldehyde + NADP+ + H2O (R06572, EC 1.14.13.-). Catalysed by ferulate-5-hydroxylase: 122658753, 122660827, 122660829, 122662210.
(14) 5-Hydroxyconiferaldehyde <=> Sinapoyl aldehyde. 5-Hydroxyconiferaldehyde + S-Adenosyl-L-methionine <=> Sinapoyl aldehyde + S-Adenosyl-L-homocysteine (R06576, EC 2.1.1.68). Catalysed by caffeic acid 3-O-methyltransferase / acetylserotonin O-methyltransferase / flavone 3'-O-methyltransferase: 122642835, 122643491, 122643587, 122643817, 122643818, 122645703, 122646398, 122648296, 122649077, 122649107, 122657823, 122657849, 122658914, 122658915, 122660412, 122660839, 122662261, 122663263, 122663693, 122664474, 122667447, 122667449, 122667450, 122667452, 122671618.
(15) Sinapoyl aldehyde <=> Sinapyl alcohol. Sinapyl alcohol + NADP+ <=> Sinapoyl aldehyde + NADPH + H+ (R03918, EC 1.1.1.195). Catalysed by cinnamyl-alcohol dehydrogenase: 122646095, 122660045, 122661499, 122662636, 122663602, 122670006.

## Tocopherol/tocotorienol biosynthesis, homogentisate + phytyl/geranylgeranyl-PP => tocopherol/tocotorienol (module M00112, complete in this genome)
(1) Phytyl diphosphate + Homogentisate <=> 2-Methyl-6-phytylquinol. Phytyl diphosphate + Homogentisate <=> 2-Methyl-6-phytylquinol + Diphosphate + CO2 (R07500, EC 2.5.1.115). Catalysed by homogentisate phytyltransferase / homogentisate geranylgeranyltransferase: 122649845, 122654634, 122657820, 122659397, 122661786.
(2) 2-Methyl-6-phytylquinol <=> 2,3-Dimethyl-5-phytylquinol. 2-Methyl-6-phytylquinol + S-Adenosyl-L-methionine <=> 2,3-Dimethyl-5-phytylquinol + S-Adenosyl-L-homocysteine (R07501, EC 2.1.1.295). Catalysed by MPBQ/MSBQ methyltransferase: 122644257, 122671792, 122671811, 122671822, 122671833.
(3) 2,3-Dimethyl-5-phytylquinol <=> gamma-Tocopherol (R07502, EC 5.5.1.24). Catalysed by tocopherol cyclase: 122654166.
(4) gamma-Tocopherol <=> alpha-Tocopherol. S-Adenosyl-L-methionine + gamma-Tocopherol <=> S-Adenosyl-L-homocysteine + alpha-Tocopherol (R07236, EC 2.1.1.95). Catalysed by tocopherol O-methyltransferase: 122646314.
(5) From the product of step 1: 2-Methyl-6-phytylquinol <=> delta-Tocopherol (R07503, EC 5.5.1.24). Catalysed by tocopherol cyclase: 122654166.
(6) delta-Tocopherol <=> beta-Tocopherol. delta-Tocopherol + S-Adenosyl-L-methionine <=> beta-Tocopherol + S-Adenosyl-L-homocysteine (R07504, EC 2.1.1.95). Catalysed by tocopherol O-methyltransferase: 122646314.
(7) From the substrate of step 1: Geranylgeranyl diphosphate + Homogentisate <=> 6-Geranylgeranyl-2-methylbenzene-1,4-diol. Geranylgeranyl diphosphate + Homogentisate <=> Diphosphate + 6-Geranylgeranyl-2-methylbenzene-1,4-diol + CO2 (R10708, EC 2.5.1.116). Catalysed by homogentisate phytyltransferase / homogentisate geranylgeranyltransferase: 122649845, 122654634, 122657820, 122659397, 122661786.
(8) 6-Geranylgeranyl-2-methylbenzene-1,4-diol <=> 6-Geranylgeranyl-2,3-dimethylbenzene-1,4-diol. S-Adenosyl-L-methionine + 6-Geranylgeranyl-2-methylbenzene-1,4-diol <=> S-Adenosyl-L-homocysteine + 6-Geranylgeranyl-2,3-dimethylbenzene-1,4-diol (R10710, EC 2.1.1.295). Catalysed by MPBQ/MSBQ methyltransferase: 122644257, 122671792, 122671811, 122671822, 122671833.
(9) 6-Geranylgeranyl-2,3-dimethylbenzene-1,4-diol <=> gamma-Tocotrienol. gamma-Tocotrienol <=> 6-Geranylgeranyl-2,3-dimethylbenzene-1,4-diol (R10624, EC 5.5.1.24). Catalysed by tocopherol cyclase: 122654166.
(10) gamma-Tocotrienol <=> alpha-Tocotrienol. S-Adenosyl-L-methionine + gamma-Tocotrienol <=> S-Adenosyl-L-homocysteine + alpha-Tocotrienol (R10491, EC 2.1.1.95). Catalysed by tocopherol O-methyltransferase: 122646314.
(11) From the product of step 7: 6-Geranylgeranyl-2-methylbenzene-1,4-diol <=> delta-Tocotrienol. delta-Tocotrienol <=> 6-Geranylgeranyl-2-methylbenzene-1,4-diol (R10623, EC 5.5.1.24). Catalysed by tocopherol cyclase: 122654166.
(12) delta-Tocotrienol <=> beta-Tocotrienol. S-Adenosyl-L-methionine + delta-Tocotrienol <=> S-Adenosyl-L-homocysteine + beta-Tocotrienol (R10492, EC 2.1.1.95). Catalysed by tocopherol O-methyltransferase: 122646314.

## Lycopene biosynthesis, geranylgeranyl-PP => lycopene (module M00097, complete in this genome)
(1) Geranylgeranyl diphosphate <=> Prephytoene diphosphate. 2 Geranylgeranyl diphosphate <=> Diphosphate + Prephytoene diphosphate (R02065, EC 2.5.1.32). Catalysed by 15-cis-phytoene synthase: 122645774, 122652537.
(2) Prephytoene diphosphate <=> 15-cis-Phytoene. Prephytoene diphosphate <=> Diphosphate + 15-cis-Phytoene (R04218, EC 2.5.1.32). Catalysed by 15-cis-phytoene synthase: 122645774, 122652537.
(3) 15-cis-Phytoene <=> 15,9'-dicis-Phytofluene. 15-cis-Phytoene + Plastoquinone <=> 15,9'-dicis-Phytofluene + Plastoquinol (R09653, EC 1.3.5.5). Catalysed by 15-cis-phytoene desaturase: 122650120.
(4) 15,9'-dicis-Phytofluene <=> 9,15,9'-tricis-zeta-Carotene. 15,9'-dicis-Phytofluene + Plastoquinone <=> 9,15,9'-tricis-zeta-Carotene + Plastoquinol (R09654, EC 1.3.5.5). Catalysed by 15-cis-phytoene desaturase: 122650120.
(5) 9,15,9'-tricis-zeta-Carotene <=> 9,9'-dicis-zeta-Carotene (R09655, EC 5.2.1.12). Catalysed by zeta-carotene isomerase: 122659998.
(6) 9,9'-dicis-zeta-Carotene <=> 7,9,9'-tricis-Neurosporene. 9,9'-dicis-zeta-Carotene + Quinone <=> 7,9,9'-tricis-Neurosporene + Hydroquinone (R09656, EC 1.3.5.6). Catalysed by zeta-carotene desaturase: 122668779.
(7) 7,9,9'-tricis-Neurosporene <=> 7,9,7',9'-tetracis-Lycopene. 7,9,9'-tricis-Neurosporene + Quinone <=> 7,9,7',9'-tetracis-Lycopene + Hydroquinone (R09658, EC 1.3.5.6). Catalysed by zeta-carotene desaturase: 122668779.
(8) 7,9,7',9'-tetracis-Lycopene <=> Lycopene (R07512, EC 5.2.1.13). Catalysed by prolycopene isomerase: 122643407.
(9) From the product of step 2: 15-cis-Phytoene <=> all-trans-Phytofluene. Reaction R09692. No gene is listed for this step.
(10) all-trans-Phytofluene <=> all-trans-zeta-Carotene. all-trans-Phytofluene + Acceptor <=> all-trans-zeta-Carotene + Reduced acceptor (R04787, EC 1.3.5.5). Catalysed by 15-cis-phytoene desaturase: 122650120.
(11) all-trans-zeta-Carotene <=> all-trans-Neurosporene. all-trans-zeta-Carotene + Reduced acceptor + Oxygen <=> all-trans-Neurosporene + 2 H2O + Acceptor (R04798, EC 1.3.5.6). Catalysed by zeta-carotene desaturase: 122668779.
(12) all-trans-Neurosporene <=> Lycopene. all-trans-Neurosporene + Reduced acceptor + Oxygen <=> Lycopene + Acceptor + 2 H2O (R04800, EC 1.3.5.6). Catalysed by zeta-carotene desaturase: 122668779.

## Photorespiration (module M00532, complete in this genome)
(1) D-Ribulose 1,5-bisphosphate <=> 2-Phosphoglycolate + 3-Phospho-D-glycerate. D-Ribulose 1,5-bisphosphate + Oxygen <=> 3-Phospho-D-glycerate + 2-Phosphoglycolate (R03140, EC 4.1.1.39). Catalysed by ribulose-bisphosphate carboxylase large chain: 122647532, 122647688; ribulose-bisphosphate carboxylase small chain: 122664244, 122669713, 122671617.
(2) 2-Phosphoglycolate <=> Glycolate. 2-Phosphoglycolate + H2O <=> Glycolate + Orthophosphate (R01334, EC 3.1.3.18). Catalysed by phosphoglycolate phosphatase: 122639420, 122641035, 122671485.
(3) Glycolate + Oxygen <=> Glyoxylate + Hydrogen peroxide (R00475, EC 1.1.3.15). Catalysed by (S)-2-hydroxy-acid oxidase: 122639774, 122639776, 122644229, 122653184.
(4) Hydrogen peroxide <=> Oxygen. 2 Hydrogen peroxide <=> Oxygen + 2 H2O (R00009, EC 1.11.1.6). Catalysed by catalase: 122657329, 122657330.
(5) From the product of step 3: Glyoxylate + L-Glutamate <=> 2-Oxoglutarate + Glycine. Glycine + 2-Oxoglutarate <=> Glyoxylate + L-Glutamate (R00372, EC 2.6.1.4, 2.6.1.44). Catalysed by alanine-glyoxylate transaminase / (R)-3-amino-2-methylpropionate-pyruvate transaminase: 122648973, 122667629, 122672710; alanine-glyoxylate transaminase / serine-glyoxylate transaminase / serine-pyruvate transaminase: 122641644, 122642177; glutamate--glyoxylate aminotransferase: 122672852.
Alternative to step 5: Glyoxylate => Glycine. L-Alanine + Glyoxylate <=> Pyruvate + Glycine (R00369, EC 2.6.1.44). Catalysed by alanine-glyoxylate transaminase / (R)-3-amino-2-methylpropionate-pyruvate transaminase: 122648973, 122667629, 122672710; alanine-glyoxylate transaminase / serine-glyoxylate transaminase / serine-pyruvate transaminase: 122641644, 122642177; glutamate--glyoxylate aminotransferase: 122672852.
(6) Glycine <=> L-Serine. 5,10-Methylenetetrahydrofolate + Glycine + H2O <=> Tetrahydrofolate + L-Serine (R00945, EC 2.1.2.1). Catalysed by glycine hydroxymethyltransferase: 122654793, 122656338, 122657951, 122658461, 122660800, 122661680, 122667794, 122672690.
(7) L-Serine + Glyoxylate <=> Hydroxypyruvate + Glycine (R00588, EC 2.6.1.45). Catalysed by alanine-glyoxylate transaminase / serine-glyoxylate transaminase / serine-pyruvate transaminase: 122641644, 122642177.
(8) Hydroxypyruvate <=> D-Glycerate. D-Glycerate + NAD+ <=> Hydroxypyruvate + NADH + H+ (R01388, EC 1.1.1.29, 1.1.1.81). Catalysed by glycerate dehydrogenase: 122659690, 122661063; glyoxylate/hydroxypyruvate reductase: 122664450, 122664451, 122664452, 122664453, 122664456, 122666014, 122666015. Alternatively: D-Glycerate + NADP+ <=> Hydroxypyruvate + NADPH + H+ (R01392, EC 1.1.1.79, 1.1.1.81). Catalysed by glyoxylate/hydroxypyruvate reductase: 122664450, 122664451, 122664452, 122664453, 122664456, 122666014, 122666015; glyoxylate/succinic semialdehyde reductase: 122656468, 122656565.
(9) D-Glycerate <=> 3-Phospho-D-glycerate. ATP + D-Glycerate <=> ADP + 3-Phospho-D-glycerate (R01514, EC 2.7.1.31). Catalysed by D-glycerate 3-kinase: 122651563.
(10) From the product of step 7: Glycine <=> Ammonia. Glycine + Tetrahydrofolate + NAD+ <=> 5,10-Methylenetetrahydrofolate + Ammonia + CO2 + NADH + H+ (R01221, EC 1.4.1.27). Catalysed by glycine cleavage system P protein (glycine dehydrogenase): 122654549, 122669848; dihydrolipoyl dehydrogenase: 122654392, 122659909, 122667729, 122669049; glycine cleavage system T protein (aminomethyltransferase): 122639778, 122642020, 122645858; glycine cleavage system H protein: 122640066, 122650369, 122651385, 122664986.

## Valine/isoleucine biosynthesis, pyruvate => valine / 2-oxobutanoate => isoleucine (module M00019, complete in this genome)
(1) Pyruvate <=> (S)-2-Acetolactate. (S)-2-Acetolactate + CO2 <=> 2 Pyruvate (R00226, EC 2.2.1.6). Catalysed by acetolactate synthase I/II/III large subunit: 122664342, 122667596, 122667597; acetolactate synthase I/III small subunit: 122656026.
(2) (S)-2-Acetolactate <=> 3-Hydroxy-3-methyl-2-oxobutanoic acid (R05071, EC 1.1.1.86). Catalysed by ketol-acid reductoisomerase: 122640029, 122651900.
(3) 3-Hydroxy-3-methyl-2-oxobutanoic acid <=> (R)-2,3-Dihydroxy-3-methylbutanoate. (R)-2,3-Dihydroxy-3-methylbutanoate + NADP+ <=> 3-Hydroxy-3-methyl-2-oxobutanoic acid + NADPH + H+ (R04440, EC 1.1.1.86). Catalysed by ketol-acid reductoisomerase: 122640029, 122651900.
Alternative to steps 2-3: (S)-2-Acetolactate => (R)-2,3-Dihydroxy-3-methylbutanoate. (R)-2,3-Dihydroxy-3-methylbutanoate + NADP+ <=> (S)-2-Acetolactate + NADPH + H+ (R04439, EC 1.1.1.86). Catalysed by ketol-acid reductoisomerase: 122640029, 122651900.
(4) (R)-2,3-Dihydroxy-3-methylbutanoate <=> 3-Methyl-2-oxobutanoic acid. (R)-2,3-Dihydroxy-3-methylbutanoate <=> 3-Methyl-2-oxobutanoic acid + H2O (R04441, EC 4.2.1.9). Catalysed by dihydroxy-acid dehydratase: 122655964.
(5) 3-Methyl-2-oxobutanoic acid <=> L-Valine. L-Valine + 2-Oxoglutarate <=> 3-Methyl-2-oxobutanoic acid + L-Glutamate (R01214, EC 2.6.1.42). Catalysed by branched-chain amino acid aminotransferase: 122657101, 122660579, 122661033, 122667626.
(6) New starting compound: 2-Oxobutanoate <=> (S)-2-Aceto-2-hydroxybutanoate. Pyruvate + 2-Oxobutanoate <=> (S)-2-Aceto-2-hydroxybutanoate + CO2 (R08648, EC 2.2.1.6). Catalysed by acetolactate synthase I/II/III large subunit: 122664342, 122667596, 122667597; acetolactate synthase I/III small subunit: 122656026.
(7) (S)-2-Aceto-2-hydroxybutanoate <=> (R)-3-Hydroxy-3-methyl-2-oxopentanoate (R05069, EC 1.1.1.86). Catalysed by ketol-acid reductoisomerase: 122640029, 122651900.
(8) (R)-3-Hydroxy-3-methyl-2-oxopentanoate <=> (R)-2,3-Dihydroxy-3-methylpentanoate. (R)-2,3-Dihydroxy-3-methylpentanoate + NADP+ <=> (R)-3-Hydroxy-3-methyl-2-oxopentanoate + NADPH + H+ (R05068, EC 1.1.1.86). Catalysed by ketol-acid reductoisomerase: 122640029, 122651900.
(9) (R)-2,3-Dihydroxy-3-methylpentanoate <=> (S)-3-Methyl-2-oxopentanoic acid. (R)-2,3-Dihydroxy-3-methylpentanoate <=> (S)-3-Methyl-2-oxopentanoic acid + H2O (R05070, EC 4.2.1.9). Catalysed by dihydroxy-acid dehydratase: 122655964.
(10) (S)-3-Methyl-2-oxopentanoic acid <=> L-Isoleucine. L-Isoleucine + 2-Oxoglutarate <=> (S)-3-Methyl-2-oxopentanoic acid + L-Glutamate (R02199, EC 2.6.1.42). Catalysed by branched-chain amino acid aminotransferase: 122657101, 122660579, 122661033, 122667626.

## Histidine biosynthesis, PRPP => histidine (module M00026, complete in this genome)
(1) 5-Phospho-alpha-D-ribose 1-diphosphate <=> 1-(5-Phospho-D-ribosyl)-ATP. 1-(5-Phospho-D-ribosyl)-ATP + Diphosphate <=> ATP + 5-Phospho-alpha-D-ribose 1-diphosphate (R01071, EC 2.4.2.17). Catalysed by ATP phosphoribosyltransferase: 122645977, 122669912.
(2) 1-(5-Phospho-D-ribosyl)-ATP <=> Phosphoribosyl-AMP. 1-(5-Phospho-D-ribosyl)-ATP + H2O <=> Phosphoribosyl-AMP + Diphosphate (R04035, EC 3.6.1.31). Catalysed by phosphoribosyl-AMP cyclohydrolase / phosphoribosyl-ATP pyrophosphohydrolase: 122640975, 122664788.
(3) Phosphoribosyl-AMP <=> 5-(5-Phospho-D-ribosylaminoformimino)-1-(5-phosphoribosyl)-imidazole-4-carboxamide. Phosphoribosyl-AMP + H2O <=> 5-(5-Phospho-D-ribosylaminoformimino)-1-(5-phosphoribosyl)-imidazole-4-carboxamide (R04037, EC 3.5.4.19). Catalysed by phosphoribosyl-AMP cyclohydrolase / phosphoribosyl-ATP pyrophosphohydrolase: 122640975, 122664788.
(4) 5-(5-Phospho-D-ribosylaminoformimino)-1-(5-phosphoribosyl)-imidazole-4-carboxamide <=> N-(5'-Phospho-D-1'-ribulosylformimino)-5-amino-1-(5''-phospho-D-ribosyl)-4-imidazolecarboxamide (R04640, EC 5.3.1.16). Catalysed by phosphoribosylformimino-5-aminoimidazole carboxamide ribotide isomerase: 122653016.
(5) N-(5'-Phospho-D-1'-ribulosylformimino)-5-amino-1-(5''-phospho-D-ribosyl)-4-imidazolecarboxamide <=> D-erythro-1-(Imidazol-4-yl)glycerol 3-phosphate. N-(5'-Phospho-D-1'-ribulosylformimino)-5-amino-1-(5''-phospho-D-ribosyl)-4-imidazolecarboxamide + L-Glutamine <=> D-erythro-1-(Imidazol-4-yl)glycerol 3-phosphate + 1-(5'-Phosphoribosyl)-5-amino-4-imidazolecarboxamide + L-Glutamate (R04558, EC 4.3.2.10). Catalysed by imidazole glycerol-phosphate synthase: 122642884.
(6) D-erythro-1-(Imidazol-4-yl)glycerol 3-phosphate <=> 3-(Imidazol-4-yl)-2-oxopropyl phosphate. D-erythro-1-(Imidazol-4-yl)glycerol 3-phosphate <=> 3-(Imidazol-4-yl)-2-oxopropyl phosphate + H2O (R03457, EC 4.2.1.19). Catalysed by imidazoleglycerol-phosphate dehydratase: 122641976, 122663869.
(7) 3-(Imidazol-4-yl)-2-oxopropyl phosphate <=> L-Histidinol phosphate. L-Histidinol phosphate + 2-Oxoglutarate <=> 3-(Imidazol-4-yl)-2-oxopropyl phosphate + L-Glutamate (R03243, EC 2.6.1.9). Catalysed by histidinol-phosphate aminotransferase: 122661579, 122668734.
(8) L-Histidinol phosphate <=> L-Histidinol. L-Histidinol phosphate + H2O <=> L-Histidinol + Orthophosphate (R03013, EC 3.1.3.15). Catalysed by inositol-phosphate phosphatase / L-galactose 1-phosphate phosphatase / histidinol-phosphatase: 122657434, 122661423.
(9) L-Histidinol <=> L-Histidinal. L-Histidinol + NAD+ <=> L-Histidinal + NADH + H+ (R03012, EC 1.1.1.23). Catalysed by histidinol dehydrogenase: 122649593.
(10) L-Histidinal <=> L-Histidine. L-Histidinal + H2O + NAD+ <=> L-Histidine + NADH + H+ (R01163, EC 1.1.1.23). Catalysed by histidinol dehydrogenase: 122649593.

## Heme biosynthesis, plants and bacteria, glutamate => heme (module M00121, complete in this genome)
(1) L-Glutamate <=> L-Glutamyl-tRNA(Glu). tRNA(Glu) + L-Glutamate + ATP <=> L-Glutamyl-tRNA(Glu) + Diphosphate + AMP (R05578, EC 6.1.1.17). Catalysed by glutamyl-tRNA synthetase: 122664236, 122667884.
(2) L-Glutamyl-tRNA(Glu) <=> (S)-4-Amino-5-oxopentanoate. L-Glutamyl-tRNA(Glu) + NADPH + H+ <=> (S)-4-Amino-5-oxopentanoate + tRNA(Glu) + NADP+ (R04109, EC 1.2.1.70). Catalysed by glutamyl-tRNA reductase: 122661939.
(3) (S)-4-Amino-5-oxopentanoate <=> 5-Aminolevulinate. 5-Aminolevulinate <=> (S)-4-Amino-5-oxopentanoate (R02272, EC 5.4.3.8). Catalysed by glutamate-1-semialdehyde 2,1-aminomutase: 122656521.
(4) 5-Aminolevulinate <=> Porphobilinogen. 2 5-Aminolevulinate <=> Porphobilinogen + 2 H2O (R00036, EC 4.2.1.24). Catalysed by porphobilinogen synthase: 122651490, 122664183.
(5) Porphobilinogen <=> Hydroxymethylbilane. 4 Porphobilinogen + H2O <=> Hydroxymethylbilane + 4 Ammonia (R00084, EC 2.5.1.61). Catalysed by hydroxymethylbilane synthase: 122651513.
(6) Hydroxymethylbilane <=> Uroporphyrinogen III. Hydroxymethylbilane <=> Uroporphyrinogen III + H2O (R03165, EC 4.2.1.75). Catalysed by uroporphyrinogen-III synthase: 122660128, 122662484.
(7) Uroporphyrinogen III <=> Coproporphyrinogen III. Uroporphyrinogen III <=> Coproporphyrinogen III + 4 CO2 (R03197, EC 4.1.1.37). Catalysed by uroporphyrinogen decarboxylase: 122663997, 122671093.
(8) Coproporphyrinogen III <=> Protoporphyrinogen IX. Coproporphyrinogen III + Oxygen <=> Protoporphyrinogen IX + 2 CO2 + 2 H2O (R03220, EC 1.3.3.3). Catalysed by coproporphyrinogen III oxidase: 122639266, 122640478, 122652852.
(9) Protoporphyrinogen IX <=> Protoporphyrin. Protoporphyrinogen IX + 3 Oxygen <=> Protoporphyrin + 3 Hydrogen peroxide (R03222, EC 1.3.3.4). Catalysed by protoporphyrinogen/coproporphyrinogen III oxidase: 122658023, 122671073.
(10) Protoporphyrin <=> Heme. Protoporphyrin + Fe2+ <=> Heme + 2 H+ (R00310, EC 4.98.1.1). Catalysed by protoporphyrin/coproporphyrin ferrochelatase: 122649042, 122654386.

## Phylloquinone biosynthesis, chorismate (+ phytyl-PP) => phylloquinol (module M00932, complete in this genome)
(1) Chorismate <=> Isochorismate (R01717, EC 5.4.4.2). Catalysed by menaquinone-specific isochorismate synthase: 122656807; isochorismate synthase / 2-succinyl-5-enolpyruvyl-6-hydroxy-3-cyclohexene-1-carboxylate synthase / 2-succinyl-6-hydroxy-2,4-cyclohexadiene-1-carboxylate synthase / o-succinylbenzoate synthase: 122664179.
(2) Isochorismate <=> 2-Succinyl-5-enolpyruvyl-6-hydroxy-3-cyclohexene-1-carboxylate. Isochorismate + 2-Oxoglutarate <=> 2-Succinyl-5-enolpyruvyl-6-hydroxy-3-cyclohexene-1-carboxylate + CO2 (R08165, EC 2.2.1.9). Catalysed by isochorismate synthase / 2-succinyl-5-enolpyruvyl-6-hydroxy-3-cyclohexene-1-carboxylate synthase / 2-succinyl-6-hydroxy-2,4-cyclohexadiene-1-carboxylate synthase / o-succinylbenzoate synthase: 122664179.
(3) 2-Succinyl-5-enolpyruvyl-6-hydroxy-3-cyclohexene-1-carboxylate <=> (1R,6R)-6-Hydroxy-2-succinylcyclohexa-2,4-diene-1-carboxylate. 2-Succinyl-5-enolpyruvyl-6-hydroxy-3-cyclohexene-1-carboxylate <=> (1R,6R)-6-Hydroxy-2-succinylcyclohexa-2,4-diene-1-carboxylate + Pyruvate (R08166, EC 4.2.99.20). Catalysed by isochorismate synthase / 2-succinyl-5-enolpyruvyl-6-hydroxy-3-cyclohexene-1-carboxylate synthase / 2-succinyl-6-hydroxy-2,4-cyclohexadiene-1-carboxylate synthase / o-succinylbenzoate synthase: 122664179.
